beta-Alanine metabolism - Amycolatopsis sp. BJA-103
KEGG pathway amyb00410
Organism: Amycolatopsis sp. BJA-103 (Prokaryotes > Bacteria > Actinomycetota > Amycolatopsis)
The steps and any description are KEGG's general ones. This genome's genes are matched to them by orthology.
Class: Metabolism > Metabolism of other amino acids

## Reactions
  Propanoyl-CoA <=> Propenoyl-CoA. Propanoyl-CoA + Oxygen <=> Propenoyl-CoA + Hydrogen peroxide (R12356, EC 1.3.3.6). Catalysed by acyl-CoA oxidase: BKN51_27750.
  Propenoyl-CoA <=> 3-Hydroxypropionyl-CoA. 3-Hydroxypropionyl-CoA <=> Propenoyl-CoA + H2O (R03045, EC 4.2.1.17). Catalysed by enoyl-CoA hydratase: BKN51_15215, BKN51_36940, BKN51_25080; 3-hydroxyacyl-CoA dehydrogenase / enoyl-CoA hydratase / 3-hydroxybutyryl-CoA epimerase: BKN51_26915.
  3-Oxopropanoate => Acetyl-CoA. 3-Oxopropanoate + CoA + NAD+ <=> Acetyl-CoA + CO2 + NADH + H+ (R00705, EC 1.2.1.18, 1.2.1.27). Catalysed by malonate-semialdehyde dehydrogenase (acetylating) / methylmalonate-semialdehyde dehydrogenase: BKN51_02520, BKN51_15195, BKN51_18400.
  3-Oxopropanoate => Acetyl-CoA. 3-Oxopropanoate + CoA + NADP+ <=> Acetyl-CoA + CO2 + NADPH + H+ (R00706, EC 1.2.1.18). Catalysed by malonate-semialdehyde dehydrogenase (acetylating) / methylmalonate-semialdehyde dehydrogenase: BKN51_02520, BKN51_15195, BKN51_18400.
  beta-Alanine <=> 3-Oxopropanoate. beta-Alanine + 2-Oxoglutarate <=> 3-Oxopropanoate + L-Glutamate (R00908, EC 2.6.1.19). Catalysed by 4-aminobutyrate aminotransferase: BKN51_35005, BKN51_26825; 4-aminobutyrate aminotransferase / (S)-3-amino-2-methylpropionate transaminase / 5-aminovalerate transaminase: BKN51_40035.
  beta-Alanine => Pantothenate. ATP + (R)-Pantoate + beta-Alanine <=> AMP + Diphosphate + Pantothenate (R02473, EC 6.3.2.1). Catalysed by pantoate--beta-alanine ligase: BKN51_30925.
  L-Aspartate => beta-Alanine. L-Aspartate <=> beta-Alanine + CO2 (R00489, EC 4.1.1.11, 4.1.1.15). Catalysed by aspartate 1-decarboxylase: BKN51_30920; glutamate decarboxylase: BKN51_31500.
  5,6-Dihydrouracil <=> 3-Ureidopropionate. 5,6-Dihydrouracil + H2O <=> 3-Ureidopropionate (R02269, EC 3.5.2.2). Catalysed by dihydropyrimidinase: BKN51_02480.
  3-Ureidopropionate <=> beta-Alanine. 3-Ureidopropionate + H2O <=> beta-Alanine + CO2 + Ammonia (R00905, EC 3.5.1.6). Catalysed by beta-ureidopropionase: BKN51_02485; beta-ureidopropionase / N-carbamoyl-L-amino-acid hydrolase: BKN51_40395.
  3-Aminopropanal => beta-Alanine. 3-Aminopropanal + NAD+ + H2O <=> beta-Alanine + NADH + H+ (R00904, EC 1.2.1.3). Catalysed by aldehyde dehydrogenase (NAD+): BKN51_13610, BKN51_38530, BKN51_13170.
  4-Aminobutyraldehyde => 4-Aminobutanoate. 4-Aminobutyraldehyde + NAD+ + H2O <=> 4-Aminobutanoate + NADH + H+ (R02549, EC 1.2.1.3). Catalysed by aldehyde dehydrogenase (NAD+): BKN51_13610, BKN51_38530, BKN51_13170.
  1,3-Diaminopropane => 3-Aminopropanal. 1,3-Diaminopropane + Oxygen + H2O <=> 3-Aminopropanal + Ammonia + Hydrogen peroxide (R03139, EC 1.4.3.21). Catalysed by primary-amine oxidase: BKN51_14585.
